Lactobacillus paracasei subsp. paracasei Lpp71 (Tjmoutinho/Lactobacillus): Folate biosynthesis
Organism: Lacticaseibacillus paracasei subsp. paracasei Lpp71
4 reactions and 2 genes.
The model file names no subsystems; reactions are grouped by the subsystem or pathway that their identifiers have in BiGG, VMH, KEGG or MetaCyc, so a group may be only a fragment of its pathway.

- NADH + H+ + Dihydrobiopterin ⇌ NAD + Tetrahydrobiopterin in the cytosol. 5,6,7,8-tetrahydrobiopterin:NAD+ oxidoreductase (EC 1.5.1.34, 1.6.99.7), encoded by 1256207_._3_._peg_._1393.
- NADPH + H+ + Dihydrobiopterin ⇌ NADP + Tetrahydrobiopterin in the cytosol. 5,6,7,8-tetrahydrobiopterin:NADP+ oxidoreductase (EC 1.5.1.34), encoded by 1256207_._3_._peg_._1393.
- ATP + L-Glutamate + Dihydropteroate → ADP + Phosphate + H+ + Dihydrofolate in the cytosol. 7,8-dihydropteroate:L-glutamate ligase (ADP-forming) (EC 6.3.2.12, 6.3.2.17), encoded by 1256207_._3_._peg_._394 and 1256207_._3_._peg_._394.
- ATP + L-Glutamate + Tetrahydrofolate → ADP + Phosphate + H+ + THF-L-glutamate in the cytosol. Tetrahydrofolate:L-glutamate gamma-ligase (ADP-forming) (EC 6.3.2.17), encoded by 1256207_._3_._peg_._394 and 1256207_._3_._peg_._394.

Genes: 1256207_._3_._peg_._1393, 1256207_._3_._peg_._394